One subsystem of AGORA2 Enterococcus faecalis B2557, a genome-scale metabolic model of Enterococcus faecalis B2557, version 2.01: 3 reactions and 2 genes.

1. acetolactate decarboxylase, EC 4.1.1.5
   (S)-2-Acetolactate + proton -> (R)-Acetoin + Carbon dioxide  (cytosol)
   Genes: SA3_RS10155

2. acetoin dehydrogenase complex, EC 2.3.1.190
   (R)-Acetoin + Coenzyme A + Nicotinamide adenine dinucleotide <-> Acetaldehyde + Acetyl-CoA + proton + Nicotinamide adenine dinucleotide - reduced  (cytosol)

3. Butyrate kinase, reversible, EC 2.7.2.7
   ATP + Butyrate <-> ADP + Butanoyl phosphate  (cytosol)
   Genes: SA3_RS12310

Genes: SA3_RS10155, SA3_RS12310

Subsystem: Butanoate metabolism